Cardiolipin Biosynthesis CL(i-12:0/i-17:0/a-21:0/25:0) (SMP0521443)

Organism: Mus musculus
Category: Metabolite Pathway / Metabolic

Summary:
Cardiolipin (CL) is an important component of the inner mitochondrial membrane where it constitutes about 20% of the total lipid composition. It is essential for the optimal function of numerous enzymes that are involved in mitochondrial energy metabolism (Wikipedia). Cardiolipin biosynthesis occurs mainly in the mitochondria, but there also exists an alternative synthesis route for CDP-diacylglycerol that takes place in the endoplasmic reticulum. This second route may supplement this pathway. All membrane-localized enzymes are coloured dark green in the image. First, dihydroxyacetone phosphate (or glycerone phosphate) from glycolysis is used by the cytosolic enzyme glycerol-3-phosphate dehydrogenase [NAD(+)] to synthesize sn-glycerol 3-phosphate. Second, the mitochondrial outer membrane enzyme glycerol-3-phosphate acyltransferase esterifies an acyl-group to the sn-1 position of sn-glycerol 3-phosphate to form 1-acyl-sn-glycerol 3-phosphate (lysophosphatidic acid or LPA). Third, the enzyme 1-acyl-sn-glycerol-3-phosphate acyltransferase converts LPA into phosphatidic acid (PA or 1,2-diacyl-sn-glycerol 3-phosphate) by esterifying an acyl-group to the sn-2 position of the glycerol backbone. PA is then transferred to the inner mitochondrial membrane to continue cardiolipin synthesis. Fourth, magnesium-dependent phosphatidate cytidylyltransferase catalyzes the conversion of PA into CDP-diacylglycerol. Fifth, CDP-diacylglycerol--glycerol-3-phosphate 3-phosphatidyltransferase synthesizes phosphatidylglycerophosphate (PGP). Sixth, phosphatidylglycerophosphatase and protein-tyrosine phosphatase dephosphorylates PGP to form phosphatidylglycerol (PG). Last, cardiolipin synthase catalyzes the synthesis of cardiolipin by transferring a phosphatidyl group from a second CDP-diacylglycerol to PG. It requires a divalent metal cation cofactor.

References:
PMID 3027100, PMID 3755721, PMID 3015943, PMID 1721057, PMID 16682971, PMID 16141072